Organism: Homo sapiens
Category: Metabolic

Steps:
1. NADH + Dihydroxyacetone phosphate + Hydrogen Ion => NAD + Glycerol 3-phosphate; catalysed by Glycerol-3-phosphate dehydrogenase [NAD(+)], cytoplasmic (GPD1)
2. Isotetracosanoyl-CoA + Glycerol 3-phosphate => Coenzyme A + LPA(i-24:0/0:0); catalysed by Glycerol-3-phosphate acyltransferase 1, mitochondrial (GPAM)
3. LPA(i-24:0/0:0) + Isotridecanoyl-CoA => Coenzyme A + PA(i-24:0/i-13:0); catalysed by 1-acyl-sn-glycerol-3-phosphate acyltransferase alpha (AGPAT1)
4. Water + PA(i-24:0/i-13:0) => Phosphate + DG(i-24:0/i-13:0/0:0); catalysed by Phosphatidate phosphatase LPIN1 (LPIN1)
5. Isononadecanoyl-CoA + DG(i-24:0/i-13:0/0:0) => Coenzyme A + TG(i-24:0/i-13:0/i-19:0); catalysed by Diacylglycerol O-acyltransferase 1 (DGAT1)

Linked pathways:
Glycolysis via Dihydroxyacetone phosphate

Proteins:
Glycerol-3-phosphate acyltransferase 1, mitochondrial (GPAM, Q9HCL2); Glycerol-3-phosphate dehydrogenase [NAD(+)], cytoplasmic (GPD1, P21695); 1-acyl-sn-glycerol-3-phosphate acyltransferase alpha (AGPAT1, Q99943); Diacylglycerol O-acyltransferase 1 (DGAT1, O75907); Phosphatidate phosphatase LPIN1 (LPIN1, Q14693)

Metabolites:
Coenzyme A; DG(i-24:0/i-13:0/0:0); Dihydroxyacetone phosphate; Glycerol 3-phosphate; Hydrogen Ion; Isononadecanoyl-CoA; Isotetracosanoyl-CoA; Isotridecanoyl-CoA; LPA(i-24:0/0:0); NAD; NADH; PA(i-24:0/i-13:0); Phosphate; TG(i-24:0/i-13:0/i-19:0); Water

Description:
A triglyceride (TG, triacylglycerol, TAG, or triacylglyceride) is an ester derived from glycerol and three fatty acids. Triglycerides are the main constituents of body fat in humans and other animals, as well as vegetable fat. They are also present in the blood to enable the bidirectional transference of adipose fat and blood glucose from the liver, and are a major component of human skin oils. (Wikipedia) De novo biosynthesis of triglycerides is also known as the phosphatidic acid pathway, and it is mainly associated with the liver and adipose tissue. All membrane-localized enzymes are coloured dark green in the image. First, dihydroxyacetone phosphate (or glycerone phosphate) from glycolysis is used by the cytosolic enzyme glycerol-3-phosphate dehydrogenase [NAD(+)] to synthesize sn-glycerol 3-phosphate. Second, the mitochondrial outer membrane enzyme glycerol-3-phosphate acyltransferase esterifies an acyl-group to the sn-1 position of sn-glycerol 3-phosphate to form 1-acyl-sn-glycerol 3-phosphate (lysophosphatidic acid or LPA). The next three steps are localized to the endoplasmic reticulum membrane. The enzyme 1-acyl-sn-glycerol-3-phosphate acyltransferase converts LPA into phosphatidic acid (1,2-diacyl-sn-glycerol 3-phosphate) by esterifying an acyl-group to the sn-2 position of the glycerol backbone. Next, magnesium-dependent phosphatidate phosphatase catalyzes the conversion of phosphatidic acid into diacylglycerol. Last, the enzyme diacylglycerol O-acyltransferase synthesizes triacylglycerol from diacylglycerol and a fatty acyl-CoA.

References:
PMID 18238778, PMID 21873652, PMID 16214399, PMID 8944226, PMID 24549054, PMID 7772607, PMID 14702039, PMID 17974005

Pathway: De Novo Triacylglycerol Biosynthesis TG(i-24:0/i-13:0/i-19:0) (SMP0043026, PW043930)